Gastric triacylglycerol lipase (gene LIPF, UniProt P07098, HMDBP00236, locus 10q23.31); also called GL, Gastric lipase (part 3 of 28)

Organism: Homo sapiens

Associated metabolites:
TG(14:0/22:0/22:5(7Z,10Z,13Z,16Z,19Z)); TG(14:0/22:0/22:6(4Z,7Z,10Z,13Z,16Z,19Z)); TG(14:0/22:0/O-18:0); TG(14:0/24:0/14:0); TG(14:0/24:0/15:0); TG(14:0/24:0/16:0); TG(14:0/24:0/18:0); TG(14:0/24:0/20:0); TG(14:0/24:0/22:0); TG(14:0/24:0/24:0); TG(14:0/24:0/14:1(9Z)); TG(14:0/24:0/16:1(9Z)); TG(14:0/24:0/18:1(11Z)); TG(14:0/24:0/18:1(9Z)); TG(14:0/24:0/20:1(11Z)); TG(14:0/24:0/20:3(5Z,8Z,11Z)); TG(14:0/24:0/22:1(13Z)); TG(14:0/24:0/24:1(15Z)); TG(14:0/24:0/18:2(9Z,12Z)); TG(14:0/24:0/18:3(6Z,9Z,12Z)); TG(14:0/24:0/20:2n6); TG(14:0/24:0/20:3n6); TG(14:0/24:0/20:4(5Z,8Z,11Z,14Z)); TG(14:0/24:0/22:2(13Z,16Z)); TG(14:0/24:0/22:4(7Z,10Z,13Z,16Z)); TG(14:0/24:0/22:5(4Z,7Z,10Z,13Z,16Z)); TG(14:0/24:0/18:3(9Z,12Z,15Z)); TG(14:0/24:0/18:4(6Z,9Z,12Z,15Z)); TG(14:0/24:0/20:4(8Z,11Z,14Z,17Z)); TG(14:0/24:0/20:5(5Z,8Z,11Z,14Z,17Z)); TG(14:0/24:0/22:5(7Z,10Z,13Z,16Z,19Z)); TG(14:0/24:0/22:6(4Z,7Z,10Z,13Z,16Z,19Z)); TG(14:0/24:0/O-18:0); TG(14:0/14:1(9Z)/14:0); TG(14:0/14:1(9Z)/15:0); TG(14:0/14:1(9Z)/16:0); TG(14:0/14:1(9Z)/18:0); TG(14:0/14:1(9Z)/20:0); TG(14:0/14:1(9Z)/22:0); TG(14:0/14:1(9Z)/24:0); TG(14:0/14:1(9Z)/14:1(9Z)); TG(14:0/14:1(9Z)/16:1(9Z)); TG(14:0/14:1(9Z)/18:1(11Z)); TG(14:0/14:1(9Z)/18:1(9Z)); TG(14:0/14:1(9Z)/20:1(11Z)); TG(14:0/14:1(9Z)/20:3(5Z,8Z,11Z)); TG(14:0/14:1(9Z)/22:1(13Z)); TG(14:0/14:1(9Z)/24:1(15Z)); TG(14:0/14:1(9Z)/18:2(9Z,12Z)); TG(14:0/14:1(9Z)/18:3(6Z,9Z,12Z)); TG(14:0/14:1(9Z)/20:2n6); TG(14:0/14:1(9Z)/20:3n6); TG(14:0/14:1(9Z)/20:4(5Z,8Z,11Z,14Z)); TG(14:0/14:1(9Z)/22:2(13Z,16Z)); TG(14:0/14:1(9Z)/22:4(7Z,10Z,13Z,16Z)); TG(14:0/14:1(9Z)/22:5(4Z,7Z,10Z,13Z,16Z)); TG(14:0/14:1(9Z)/18:3(9Z,12Z,15Z)); TG(14:0/14:1(9Z)/18:4(6Z,9Z,12Z,15Z)); TG(14:0/14:1(9Z)/20:4(8Z,11Z,14Z,17Z)); TG(14:0/14:1(9Z)/20:5(5Z,8Z,11Z,14Z,17Z)); TG(14:0/14:1(9Z)/22:5(7Z,10Z,13Z,16Z,19Z)); TG(14:0/14:1(9Z)/22:6(4Z,7Z,10Z,13Z,16Z,19Z)); TG(14:0/14:1(9Z)/O-18:0); TG(14:0/16:1(9Z)/14:0); TG(14:0/16:1(9Z)/15:0); TG(14:0/16:1(9Z)/16:0); TG(14:0/16:1(9Z)/18:0); TG(14:0/16:1(9Z)/20:0); TG(14:0/16:1(9Z)/22:0); TG(14:0/16:1(9Z)/24:0); TG(14:0/16:1(9Z)/14:1(9Z)); TG(14:0/16:1(9Z)/16:1(9Z)); TG(14:0/16:1(9Z)/18:1(11Z)); TG(14:0/16:1(9Z)/18:1(9Z)); TG(14:0/16:1(9Z)/20:1(11Z)); TG(14:0/16:1(9Z)/20:3(5Z,8Z,11Z)); TG(14:0/16:1(9Z)/22:1(13Z)); TG(14:0/16:1(9Z)/24:1(15Z)); TG(14:0/16:1(9Z)/18:2(9Z,12Z)); TG(14:0/16:1(9Z)/18:3(6Z,9Z,12Z)); TG(14:0/16:1(9Z)/20:2n6); TG(14:0/16:1(9Z)/20:3n6); TG(14:0/16:1(9Z)/20:4(5Z,8Z,11Z,14Z)); TG(14:0/16:1(9Z)/22:2(13Z,16Z)); TG(14:0/16:1(9Z)/22:4(7Z,10Z,13Z,16Z)); TG(14:0/16:1(9Z)/22:5(4Z,7Z,10Z,13Z,16Z)); TG(14:0/16:1(9Z)/18:3(9Z,12Z,15Z)); TG(14:0/16:1(9Z)/18:4(6Z,9Z,12Z,15Z)); TG(14:0/16:1(9Z)/20:4(8Z,11Z,14Z,17Z)); TG(14:0/16:1(9Z)/20:5(5Z,8Z,11Z,14Z,17Z)); TG(14:0/16:1(9Z)/22:5(7Z,10Z,13Z,16Z,19Z)); TG(14:0/16:1(9Z)/22:6(4Z,7Z,10Z,13Z,16Z,19Z)); TG(14:0/16:1(9Z)/O-18:0); TG(14:0/18:1(11Z)/14:0); TG(14:0/18:1(11Z)/15:0); TG(14:0/18:1(11Z)/16:0); TG(14:0/18:1(11Z)/18:0); TG(14:0/18:1(11Z)/20:0); TG(14:0/18:1(11Z)/22:0); TG(14:0/18:1(11Z)/24:0); TG(14:0/18:1(11Z)/14:1(9Z)); TG(14:0/18:1(11Z)/16:1(9Z)); TG(14:0/18:1(11Z)/18:1(11Z)); TG(14:0/18:1(11Z)/18:1(9Z)); TG(14:0/18:1(11Z)/20:1(11Z)); TG(14:0/18:1(11Z)/20:3(5Z,8Z,11Z)); TG(14:0/18:1(11Z)/22:1(13Z)); TG(14:0/18:1(11Z)/24:1(15Z)); TG(14:0/18:1(11Z)/18:2(9Z,12Z)); TG(14:0/18:1(11Z)/18:3(6Z,9Z,12Z)); TG(14:0/18:1(11Z)/20:2n6); TG(14:0/18:1(11Z)/20:3n6); TG(14:0/18:1(11Z)/20:4(5Z,8Z,11Z,14Z)); TG(14:0/18:1(11Z)/22:2(13Z,16Z)); TG(14:0/18:1(11Z)/22:4(7Z,10Z,13Z,16Z)); TG(14:0/18:1(11Z)/22:5(4Z,7Z,10Z,13Z,16Z)); TG(14:0/18:1(11Z)/18:3(9Z,12Z,15Z)); TG(14:0/18:1(11Z)/18:4(6Z,9Z,12Z,15Z)); TG(14:0/18:1(11Z)/20:4(8Z,11Z,14Z,17Z)); TG(14:0/18:1(11Z)/20:5(5Z,8Z,11Z,14Z,17Z)); TG(14:0/18:1(11Z)/22:5(7Z,10Z,13Z,16Z,19Z)); TG(14:0/18:1(11Z)/22:6(4Z,7Z,10Z,13Z,16Z,19Z)); TG(14:0/18:1(11Z)/O-18:0); TG(14:0/18:1(9Z)/14:0); TG(14:0/18:1(9Z)/15:0); TG(14:0/18:1(9Z)/16:0); TG(14:0/18:1(9Z)/18:0); TG(14:0/18:1(9Z)/20:0); TG(14:0/18:1(9Z)/22:0); TG(14:0/18:1(9Z)/24:0); TG(14:0/18:1(9Z)/14:1(9Z)); TG(14:0/18:1(9Z)/16:1(9Z)); TG(14:0/18:1(9Z)/18:1(11Z)); TG(14:0/18:1(9Z)/18:1(9Z)); TG(14:0/18:1(9Z)/20:1(11Z)); TG(14:0/18:1(9Z)/20:3(5Z,8Z,11Z)); TG(14:0/18:1(9Z)/22:1(13Z)); TG(14:0/18:1(9Z)/24:1(15Z)); TG(14:0/18:1(9Z)/18:2(9Z,12Z)); TG(14:0/18:1(9Z)/18:3(6Z,9Z,12Z)); TG(14:0/18:1(9Z)/20:2n6); TG(14:0/18:1(9Z)/20:3n6); TG(14:0/18:1(9Z)/20:4(5Z,8Z,11Z,14Z)); TG(14:0/18:1(9Z)/22:2(13Z,16Z)); TG(14:0/18:1(9Z)/22:4(7Z,10Z,13Z,16Z)); TG(14:0/18:1(9Z)/22:5(4Z,7Z,10Z,13Z,16Z)); TG(14:0/18:1(9Z)/18:3(9Z,12Z,15Z)); TG(14:0/18:1(9Z)/18:4(6Z,9Z,12Z,15Z)); TG(14:0/18:1(9Z)/20:4(8Z,11Z,14Z,17Z)); TG(14:0/18:1(9Z)/20:5(5Z,8Z,11Z,14Z,17Z)); TG(14:0/18:1(9Z)/22:5(7Z,10Z,13Z,16Z,19Z)); TG(14:0/18:1(9Z)/22:6(4Z,7Z,10Z,13Z,16Z,19Z)); TG(14:0/18:1(9Z)/O-18:0); TG(14:0/20:1(11Z)/14:0); TG(14:0/20:1(11Z)/15:0); TG(14:0/20:1(11Z)/16:0); TG(14:0/20:1(11Z)/18:0); TG(14:0/20:1(11Z)/20:0); TG(14:0/20:1(11Z)/22:0); TG(14:0/20:1(11Z)/24:0); TG(14:0/20:1(11Z)/14:1(9Z)); TG(14:0/20:1(11Z)/16:1(9Z)); TG(14:0/20:1(11Z)/18:1(11Z)); TG(14:0/20:1(11Z)/18:1(9Z)); TG(14:0/20:1(11Z)/20:1(11Z)); TG(14:0/20:1(11Z)/20:3(5Z,8Z,11Z)); TG(14:0/20:1(11Z)/22:1(13Z)); TG(14:0/20:1(11Z)/24:1(15Z)); TG(14:0/20:1(11Z)/18:2(9Z,12Z)); TG(14:0/20:1(11Z)/18:3(6Z,9Z,12Z)); TG(14:0/20:1(11Z)/20:2n6); TG(14:0/20:1(11Z)/20:3n6); TG(14:0/20:1(11Z)/20:4(5Z,8Z,11Z,14Z)); TG(14:0/20:1(11Z)/22:2(13Z,16Z)); TG(14:0/20:1(11Z)/22:4(7Z,10Z,13Z,16Z)); TG(14:0/20:1(11Z)/22:5(4Z,7Z,10Z,13Z,16Z)); TG(14:0/20:1(11Z)/18:3(9Z,12Z,15Z)); TG(14:0/20:1(11Z)/18:4(6Z,9Z,12Z,15Z)); TG(14:0/20:1(11Z)/20:4(8Z,11Z,14Z,17Z)); TG(14:0/20:1(11Z)/20:5(5Z,8Z,11Z,14Z,17Z)); TG(14:0/20:1(11Z)/22:5(7Z,10Z,13Z,16Z,19Z)); TG(14:0/20:1(11Z)/22:6(4Z,7Z,10Z,13Z,16Z,19Z)); TG(14:0/20:1(11Z)/O-18:0); TG(14:0/20:3(5Z,8Z,11Z)/14:0); TG(14:0/20:3(5Z,8Z,11Z)/15:0); TG(14:0/20:3(5Z,8Z,11Z)/16:0); TG(14:0/20:3(5Z,8Z,11Z)/18:0); TG(14:0/20:3(5Z,8Z,11Z)/20:0); TG(14:0/20:3(5Z,8Z,11Z)/22:0); TG(14:0/20:3(5Z,8Z,11Z)/24:0); TG(14:0/20:3(5Z,8Z,11Z)/14:1(9Z)); TG(14:0/20:3(5Z,8Z,11Z)/16:1(9Z)); TG(14:0/20:3(5Z,8Z,11Z)/18:1(11Z)); TG(14:0/20:3(5Z,8Z,11Z)/18:1(9Z)); TG(14:0/20:3(5Z,8Z,11Z)/20:1(11Z)); TG(14:0/20:3(5Z,8Z,11Z)/20:3(5Z,8Z,11Z)); TG(14:0/20:3(5Z,8Z,11Z)/22:1(13Z)); TG(14:0/20:3(5Z,8Z,11Z)/24:1(15Z)); TG(14:0/20:3(5Z,8Z,11Z)/18:2(9Z,12Z)); TG(14:0/20:3(5Z,8Z,11Z)/18:3(6Z,9Z,12Z)); TG(14:0/20:3(5Z,8Z,11Z)/20:2n6); TG(14:0/20:3(5Z,8Z,11Z)/20:3n6); TG(14:0/20:3(5Z,8Z,11Z)/20:4(5Z,8Z,11Z,14Z)); TG(14:0/20:3(5Z,8Z,11Z)/22:2(13Z,16Z)); TG(14:0/20:3(5Z,8Z,11Z)/22:4(7Z,10Z,13Z,16Z)); TG(14:0/20:3(5Z,8Z,11Z)/22:5(4Z,7Z,10Z,13Z,16Z)); TG(14:0/20:3(5Z,8Z,11Z)/18:3(9Z,12Z,15Z)); TG(14:0/20:3(5Z,8Z,11Z)/18:4(6Z,9Z,12Z,15Z)); TG(14:0/20:3(5Z,8Z,11Z)/20:4(8Z,11Z,14Z,17Z)); TG(14:0/20:3(5Z,8Z,11Z)/20:5(5Z,8Z,11Z,14Z,17Z)); TG(14:0/20:3(5Z,8Z,11Z)/22:5(7Z,10Z,13Z,16Z,19Z)); TG(14:0/20:3(5Z,8Z,11Z)/22:6(4Z,7Z,10Z,13Z,16Z,19Z)); TG(14:0/20:3(5Z,8Z,11Z)/O-18:0); TG(14:0/22:1(13Z)/14:0); TG(14:0/22:1(13Z)/15:0); TG(14:0/22:1(13Z)/16:0); TG(14:0/22:1(13Z)/18:0); TG(14:0/22:1(13Z)/20:0); TG(14:0/22:1(13Z)/22:0); TG(14:0/22:1(13Z)/24:0); TG(14:0/22:1(13Z)/14:1(9Z)); TG(14:0/22:1(13Z)/16:1(9Z)); TG(14:0/22:1(13Z)/18:1(11Z)); TG(14:0/22:1(13Z)/18:1(9Z)); TG(14:0/22:1(13Z)/20:1(11Z)); TG(14:0/22:1(13Z)/20:3(5Z,8Z,11Z)); TG(14:0/22:1(13Z)/22:1(13Z)); TG(14:0/22:1(13Z)/24:1(15Z)); TG(14:0/22:1(13Z)/18:2(9Z,12Z)); TG(14:0/22:1(13Z)/18:3(6Z,9Z,12Z)); TG(14:0/22:1(13Z)/20:2n6); TG(14:0/22:1(13Z)/20:3n6); TG(14:0/22:1(13Z)/20:4(5Z,8Z,11Z,14Z)); TG(14:0/22:1(13Z)/22:2(13Z,16Z)); TG(14:0/22:1(13Z)/22:4(7Z,10Z,13Z,16Z)); TG(14:0/22:1(13Z)/22:5(4Z,7Z,10Z,13Z,16Z)); TG(14:0/22:1(13Z)/18:3(9Z,12Z,15Z)); TG(14:0/22:1(13Z)/18:4(6Z,9Z,12Z,15Z)); TG(14:0/22:1(13Z)/20:4(8Z,11Z,14Z,17Z)); TG(14:0/22:1(13Z)/20:5(5Z,8Z,11Z,14Z,17Z)); TG(14:0/22:1(13Z)/22:5(7Z,10Z,13Z,16Z,19Z)); TG(14:0/22:1(13Z)/22:6(4Z,7Z,10Z,13Z,16Z,19Z)); TG(14:0/22:1(13Z)/O-18:0); TG(14:0/24:1(15Z)/14:0); TG(14:0/24:1(15Z)/15:0); TG(14:0/24:1(15Z)/16:0); TG(14:0/24:1(15Z)/18:0); TG(14:0/24:1(15Z)/20:0); TG(14:0/24:1(15Z)/22:0); TG(14:0/24:1(15Z)/24:0); TG(14:0/24:1(15Z)/14:1(9Z)); TG(14:0/24:1(15Z)/16:1(9Z)); TG(14:0/24:1(15Z)/18:1(11Z)); TG(14:0/24:1(15Z)/18:1(9Z)); TG(14:0/24:1(15Z)/20:1(11Z)); TG(14:0/24:1(15Z)/20:3(5Z,8Z,11Z)); TG(14:0/24:1(15Z)/22:1(13Z)); TG(14:0/24:1(15Z)/24:1(15Z)); TG(14:0/24:1(15Z)/18:2(9Z,12Z)); TG(14:0/24:1(15Z)/18:3(6Z,9Z,12Z)); TG(14:0/24:1(15Z)/20:2n6); TG(14:0/24:1(15Z)/20:3n6); TG(14:0/24:1(15Z)/20:4(5Z,8Z,11Z,14Z)); TG(14:0/24:1(15Z)/22:2(13Z,16Z)); TG(14:0/24:1(15Z)/22:4(7Z,10Z,13Z,16Z)); TG(14:0/24:1(15Z)/22:5(4Z,7Z,10Z,13Z,16Z)); TG(14:0/24:1(15Z)/18:3(9Z,12Z,15Z)); TG(14:0/24:1(15Z)/18:4(6Z,9Z,12Z,15Z)); TG(14:0/24:1(15Z)/20:4(8Z,11Z,14Z,17Z)); TG(14:0/24:1(15Z)/20:5(5Z,8Z,11Z,14Z,17Z)); TG(14:0/24:1(15Z)/22:5(7Z,10Z,13Z,16Z,19Z)); TG(14:0/24:1(15Z)/22:6(4Z,7Z,10Z,13Z,16Z,19Z)); TG(14:0/24:1(15Z)/O-18:0); TG(14:0/18:2(9Z,12Z)/14:0); TG(14:0/18:2(9Z,12Z)/15:0); TG(14:0/18:2(9Z,12Z)/16:0); TG(14:0/18:2(9Z,12Z)/18:0); TG(14:0/18:2(9Z,12Z)/20:0); TG(14:0/18:2(9Z,12Z)/22:0); TG(14:0/18:2(9Z,12Z)/24:0); TG(14:0/18:2(9Z,12Z)/14:1(9Z)); TG(14:0/18:2(9Z,12Z)/16:1(9Z)); TG(14:0/18:2(9Z,12Z)/18:1(11Z)); TG(14:0/18:2(9Z,12Z)/18:1(9Z)); TG(14:0/18:2(9Z,12Z)/20:1(11Z)); TG(14:0/18:2(9Z,12Z)/20:3(5Z,8Z,11Z)); TG(14:0/18:2(9Z,12Z)/22:1(13Z)); TG(14:0/18:2(9Z,12Z)/24:1(15Z)); TG(14:0/18:2(9Z,12Z)/18:2(9Z,12Z)); TG(14:0/18:2(9Z,12Z)/18:3(6Z,9Z,12Z)); TG(14:0/18:2(9Z,12Z)/20:2n6); TG(14:0/18:2(9Z,12Z)/20:3n6); TG(14:0/18:2(9Z,12Z)/20:4(5Z,8Z,11Z,14Z)); TG(14:0/18:2(9Z,12Z)/22:2(13Z,16Z)); TG(14:0/18:2(9Z,12Z)/22:4(7Z,10Z,13Z,16Z)); TG(14:0/18:2(9Z,12Z)/22:5(4Z,7Z,10Z,13Z,16Z)); TG(14:0/18:2(9Z,12Z)/18:3(9Z,12Z,15Z)); TG(14:0/18:2(9Z,12Z)/18:4(6Z,9Z,12Z,15Z)); TG(14:0/18:2(9Z,12Z)/20:4(8Z,11Z,14Z,17Z)); TG(14:0/18:2(9Z,12Z)/20:5(5Z,8Z,11Z,14Z,17Z)); TG(14:0/18:2(9Z,12Z)/22:5(7Z,10Z,13Z,16Z,19Z)); TG(14:0/18:2(9Z,12Z)/22:6(4Z,7Z,10Z,13Z,16Z,19Z)); TG(14:0/18:2(9Z,12Z)/O-18:0); TG(14:0/18:3(6Z,9Z,12Z)/14:0); TG(14:0/18:3(6Z,9Z,12Z)/15:0); TG(14:0/18:3(6Z,9Z,12Z)/16:0); TG(14:0/18:3(6Z,9Z,12Z)/18:0); TG(14:0/18:3(6Z,9Z,12Z)/20:0); TG(14:0/18:3(6Z,9Z,12Z)/22:0); TG(14:0/18:3(6Z,9Z,12Z)/24:0); TG(14:0/18:3(6Z,9Z,12Z)/14:1(9Z)); TG(14:0/18:3(6Z,9Z,12Z)/16:1(9Z)); TG(14:0/18:3(6Z,9Z,12Z)/18:1(11Z)); TG(14:0/18:3(6Z,9Z,12Z)/18:1(9Z)); TG(14:0/18:3(6Z,9Z,12Z)/20:1(11Z)); TG(14:0/18:3(6Z,9Z,12Z)/20:3(5Z,8Z,11Z)); TG(14:0/18:3(6Z,9Z,12Z)/22:1(13Z)); TG(14:0/18:3(6Z,9Z,12Z)/24:1(15Z)); TG(14:0/18:3(6Z,9Z,12Z)/18:2(9Z,12Z)); TG(14:0/18:3(6Z,9Z,12Z)/18:3(6Z,9Z,12Z)); TG(14:0/18:3(6Z,9Z,12Z)/20:2n6); TG(14:0/18:3(6Z,9Z,12Z)/20:3n6); TG(14:0/18:3(6Z,9Z,12Z)/20:4(5Z,8Z,11Z,14Z)); TG(14:0/18:3(6Z,9Z,12Z)/22:2(13Z,16Z)); TG(14:0/18:3(6Z,9Z,12Z)/22:4(7Z,10Z,13Z,16Z)); TG(14:0/18:3(6Z,9Z,12Z)/22:5(4Z,7Z,10Z,13Z,16Z)); TG(14:0/18:3(6Z,9Z,12Z)/18:3(9Z,12Z,15Z)); TG(14:0/18:3(6Z,9Z,12Z)/18:4(6Z,9Z,12Z,15Z)); TG(14:0/18:3(6Z,9Z,12Z)/20:4(8Z,11Z,14Z,17Z)); TG(14:0/18:3(6Z,9Z,12Z)/20:5(5Z,8Z,11Z,14Z,17Z)); TG(14:0/18:3(6Z,9Z,12Z)/22:5(7Z,10Z,13Z,16Z,19Z)); TG(14:0/18:3(6Z,9Z,12Z)/22:6(4Z,7Z,10Z,13Z,16Z,19Z)); TG(14:0/18:3(6Z,9Z,12Z)/O-18:0); TG(14:0/20:2n6/14:0); TG(14:0/20:2n6/15:0); TG(14:0/20:2n6/16:0); TG(14:0/20:2n6/18:0); TG(14:0/20:2n6/20:0); TG(14:0/20:2n6/22:0); TG(14:0/20:2n6/24:0); TG(14:0/20:2n6/14:1(9Z)); TG(14:0/20:2n6/16:1(9Z)); TG(14:0/20:2n6/18:1(11Z)); TG(14:0/20:2n6/18:1(9Z)); TG(14:0/20:2n6/20:1(11Z)); TG(14:0/20:2n6/20:3(5Z,8Z,11Z)); TG(14:0/20:2n6/22:1(13Z)); TG(14:0/20:2n6/24:1(15Z)); TG(14:0/20:2n6/18:2(9Z,12Z)); TG(14:0/20:2n6/18:3(6Z,9Z,12Z)); TG(14:0/20:2n6/20:2n6); TG(14:0/20:2n6/20:3n6); TG(14:0/20:2n6/20:4(5Z,8Z,11Z,14Z)); TG(14:0/20:2n6/22:2(13Z,16Z)); TG(14:0/20:2n6/22:4(7Z,10Z,13Z,16Z)); TG(14:0/20:2n6/22:5(4Z,7Z,10Z,13Z,16Z)); TG(14:0/20:2n6/18:3(9Z,12Z,15Z)); TG(14:0/20:2n6/18:4(6Z,9Z,12Z,15Z)); TG(14:0/20:2n6/20:4(8Z,11Z,14Z,17Z)); TG(14:0/20:2n6/20:5(5Z,8Z,11Z,14Z,17Z)); TG(14:0/20:2n6/22:5(7Z,10Z,13Z,16Z,19Z)); TG(14:0/20:2n6/22:6(4Z,7Z,10Z,13Z,16Z,19Z)); TG(14:0/20:2n6/O-18:0); TG(14:0/20:3n6/14:0); TG(14:0/20:3n6/15:0); TG(14:0/20:3n6/16:0); TG(14:0/20:3n6/18:0); TG(14:0/20:3n6/20:0); TG(14:0/20:3n6/22:0); TG(14:0/20:3n6/24:0); TG(14:0/20:3n6/14:1(9Z)); TG(14:0/20:3n6/16:1(9Z)); TG(14:0/20:3n6/18:1(11Z)); TG(14:0/20:3n6/18:1(9Z)); TG(14:0/20:3n6/20:1(11Z)); TG(14:0/20:3n6/20:3(5Z,8Z,11Z)); TG(14:0/20:3n6/22:1(13Z)); TG(14:0/20:3n6/24:1(15Z)); TG(14:0/20:3n6/18:2(9Z,12Z)); TG(14:0/20:3n6/18:3(6Z,9Z,12Z)); TG(14:0/20:3n6/20:2n6); TG(14:0/20:3n6/20:3n6); TG(14:0/20:3n6/20:4(5Z,8Z,11Z,14Z)); TG(14:0/20:3n6/22:2(13Z,16Z)); TG(14:0/20:3n6/22:4(7Z,10Z,13Z,16Z)); TG(14:0/20:3n6/22:5(4Z,7Z,10Z,13Z,16Z)); TG(14:0/20:3n6/18:3(9Z,12Z,15Z)); TG(14:0/20:3n6/18:4(6Z,9Z,12Z,15Z)); TG(14:0/20:3n6/20:4(8Z,11Z,14Z,17Z)); TG(14:0/20:3n6/20:5(5Z,8Z,11Z,14Z,17Z)); TG(14:0/20:3n6/22:5(7Z,10Z,13Z,16Z,19Z)); TG(14:0/20:3n6/22:6(4Z,7Z,10Z,13Z,16Z,19Z)); TG(14:0/20:3n6/O-18:0); TG(14:0/20:4(5Z,8Z,11Z,14Z)/14:0); TG(14:0/20:4(5Z,8Z,11Z,14Z)/15:0); TG(14:0/20:4(5Z,8Z,11Z,14Z)/16:0); TG(14:0/20:4(5Z,8Z,11Z,14Z)/18:0); TG(14:0/20:4(5Z,8Z,11Z,14Z)/20:0); TG(14:0/20:4(5Z,8Z,11Z,14Z)/22:0); TG(14:0/20:4(5Z,8Z,11Z,14Z)/24:0); TG(14:0/20:4(5Z,8Z,11Z,14Z)/14:1(9Z)); TG(14:0/20:4(5Z,8Z,11Z,14Z)/16:1(9Z)); TG(14:0/20:4(5Z,8Z,11Z,14Z)/18:1(11Z)); TG(14:0/20:4(5Z,8Z,11Z,14Z)/18:1(9Z)); TG(14:0/20:4(5Z,8Z,11Z,14Z)/20:1(11Z)); TG(14:0/20:4(5Z,8Z,11Z,14Z)/20:3(5Z,8Z,11Z)); TG(14:0/20:4(5Z,8Z,11Z,14Z)/22:1(13Z)); TG(14:0/20:4(5Z,8Z,11Z,14Z)/24:1(15Z)); TG(14:0/20:4(5Z,8Z,11Z,14Z)/18:2(9Z,12Z)); TG(14:0/20:4(5Z,8Z,11Z,14Z)/18:3(6Z,9Z,12Z)); TG(14:0/20:4(5Z,8Z,11Z,14Z)/20:2n6); TG(14:0/20:4(5Z,8Z,11Z,14Z)/20:3n6); TG(14:0/20:4(5Z,8Z,11Z,14Z)/20:4(5Z,8Z,11Z,14Z)); TG(14:0/20:4(5Z,8Z,11Z,14Z)/22:2(13Z,16Z)); TG(14:0/20:4(5Z,8Z,11Z,14Z)/22:4(7Z,10Z,13Z,16Z)); TG(14:0/20:4(5Z,8Z,11Z,14Z)/22:5(4Z,7Z,10Z,13Z,16Z)); TG(14:0/20:4(5Z,8Z,11Z,14Z)/18:3(9Z,12Z,15Z)); TG(14:0/20:4(5Z,8Z,11Z,14Z)/18:4(6Z,9Z,12Z,15Z)); TG(14:0/20:4(5Z,8Z,11Z,14Z)/20:4(8Z,11Z,14Z,17Z)); TG(14:0/20:4(5Z,8Z,11Z,14Z)/20:5(5Z,8Z,11Z,14Z,17Z)); TG(14:0/20:4(5Z,8Z,11Z,14Z)/22:5(7Z,10Z,13Z,16Z,19Z)); TG(14:0/20:4(5Z,8Z,11Z,14Z)/22:6(4Z,7Z,10Z,13Z,16Z,19Z)); TG(14:0/20:4(5Z,8Z,11Z,14Z)/O-18:0); TG(14:0/22:2(13Z,16Z)/14:0); TG(14:0/22:2(13Z,16Z)/15:0); TG(14:0/22:2(13Z,16Z)/16:0); TG(14:0/22:2(13Z,16Z)/18:0); TG(14:0/22:2(13Z,16Z)/20:0); TG(14:0/22:2(13Z,16Z)/22:0); TG(14:0/22:2(13Z,16Z)/24:0); TG(14:0/22:2(13Z,16Z)/14:1(9Z)); TG(14:0/22:2(13Z,16Z)/16:1(9Z)); TG(14:0/22:2(13Z,16Z)/18:1(11Z)); TG(14:0/22:2(13Z,16Z)/18:1(9Z)); TG(14:0/22:2(13Z,16Z)/20:1(11Z)); TG(14:0/22:2(13Z,16Z)/20:3(5Z,8Z,11Z)); TG(14:0/22:2(13Z,16Z)/22:1(13Z)); TG(14:0/22:2(13Z,16Z)/24:1(15Z)); TG(14:0/22:2(13Z,16Z)/18:2(9Z,12Z)); TG(14:0/22:2(13Z,16Z)/18:3(6Z,9Z,12Z)); TG(14:0/22:2(13Z,16Z)/20:2n6); TG(14:0/22:2(13Z,16Z)/20:3n6); TG(14:0/22:2(13Z,16Z)/20:4(5Z,8Z,11Z,14Z)); TG(14:0/22:2(13Z,16Z)/22:2(13Z,16Z)); TG(14:0/22:2(13Z,16Z)/22:4(7Z,10Z,13Z,16Z)); TG(14:0/22:2(13Z,16Z)/22:5(4Z,7Z,10Z,13Z,16Z)); TG(14:0/22:2(13Z,16Z)/18:3(9Z,12Z,15Z)); TG(14:0/22:2(13Z,16Z)/18:4(6Z,9Z,12Z,15Z)); TG(14:0/22:2(13Z,16Z)/20:4(8Z,11Z,14Z,17Z)); TG(14:0/22:2(13Z,16Z)/20:5(5Z,8Z,11Z,14Z,17Z)); TG(14:0/22:2(13Z,16Z)/22:5(7Z,10Z,13Z,16Z,19Z)); TG(14:0/22:2(13Z,16Z)/22:6(4Z,7Z,10Z,13Z,16Z,19Z)); TG(14:0/22:2(13Z,16Z)/O-18:0); TG(14:0/22:4(7Z,10Z,13Z,16Z)/14:0); TG(14:0/22:4(7Z,10Z,13Z,16Z)/15:0); TG(14:0/22:4(7Z,10Z,13Z,16Z)/16:0); TG(14:0/22:4(7Z,10Z,13Z,16Z)/18:0); TG(14:0/22:4(7Z,10Z,13Z,16Z)/20:0); TG(14:0/22:4(7Z,10Z,13Z,16Z)/22:0); TG(14:0/22:4(7Z,10Z,13Z,16Z)/24:0); TG(14:0/22:4(7Z,10Z,13Z,16Z)/14:1(9Z)); TG(14:0/22:4(7Z,10Z,13Z,16Z)/16:1(9Z)); TG(14:0/22:4(7Z,10Z,13Z,16Z)/18:1(11Z)); TG(14:0/22:4(7Z,10Z,13Z,16Z)/18:1(9Z)); TG(14:0/22:4(7Z,10Z,13Z,16Z)/20:1(11Z)); TG(14:0/22:4(7Z,10Z,13Z,16Z)/20:3(5Z,8Z,11Z)); TG(14:0/22:4(7Z,10Z,13Z,16Z)/22:1(13Z)); TG(14:0/22:4(7Z,10Z,13Z,16Z)/24:1(15Z)); TG(14:0/22:4(7Z,10Z,13Z,16Z)/18:2(9Z,12Z)); TG(14:0/22:4(7Z,10Z,13Z,16Z)/18:3(6Z,9Z,12Z)); TG(14:0/22:4(7Z,10Z,13Z,16Z)/20:2n6); TG(14:0/22:4(7Z,10Z,13Z,16Z)/20:3n6); TG(14:0/22:4(7Z,10Z,13Z,16Z)/20:4(5Z,8Z,11Z,14Z)); TG(14:0/22:4(7Z,10Z,13Z,16Z)/22:2(13Z,16Z)); TG(14:0/22:4(7Z,10Z,13Z,16Z)/22:4(7Z,10Z,13Z,16Z)); TG(14:0/22:4(7Z,10Z,13Z,16Z)/22:5(4Z,7Z,10Z,13Z,16Z)); TG(14:0/22:4(7Z,10Z,13Z,16Z)/18:3(9Z,12Z,15Z)); TG(14:0/22:4(7Z,10Z,13Z,16Z)/18:4(6Z,9Z,12Z,15Z)); TG(14:0/22:4(7Z,10Z,13Z,16Z)/20:4(8Z,11Z,14Z,17Z)); TG(14:0/22:4(7Z,10Z,13Z,16Z)/20:5(5Z,8Z,11Z,14Z,17Z)); TG(14:0/22:4(7Z,10Z,13Z,16Z)/22:5(7Z,10Z,13Z,16Z,19Z)); TG(14:0/22:4(7Z,10Z,13Z,16Z)/22:6(4Z,7Z,10Z,13Z,16Z,19Z)); TG(14:0/22:4(7Z,10Z,13Z,16Z)/O-18:0); TG(14:0/22:5(4Z,7Z,10Z,13Z,16Z)/14:0); TG(14:0/22:5(4Z,7Z,10Z,13Z,16Z)/15:0); TG(14:0/22:5(4Z,7Z,10Z,13Z,16Z)/16:0); TG(14:0/22:5(4Z,7Z,10Z,13Z,16Z)/18:0); TG(14:0/22:5(4Z,7Z,10Z,13Z,16Z)/20:0); TG(14:0/22:5(4Z,7Z,10Z,13Z,16Z)/22:0); TG(14:0/22:5(4Z,7Z,10Z,13Z,16Z)/24:0); TG(14:0/22:5(4Z,7Z,10Z,13Z,16Z)/14:1(9Z)); TG(14:0/22:5(4Z,7Z,10Z,13Z,16Z)/16:1(9Z)); TG(14:0/22:5(4Z,7Z,10Z,13Z,16Z)/18:1(11Z)); TG(14:0/22:5(4Z,7Z,10Z,13Z,16Z)/18:1(9Z)); TG(14:0/22:5(4Z,7Z,10Z,13Z,16Z)/20:1(11Z)); TG(14:0/22:5(4Z,7Z,10Z,13Z,16Z)/20:3(5Z,8Z,11Z)); TG(14:0/22:5(4Z,7Z,10Z,13Z,16Z)/22:1(13Z)); TG(14:0/22:5(4Z,7Z,10Z,13Z,16Z)/24:1(15Z)); TG(14:0/22:5(4Z,7Z,10Z,13Z,16Z)/18:2(9Z,12Z)); TG(14:0/22:5(4Z,7Z,10Z,13Z,16Z)/18:3(6Z,9Z,12Z)); TG(14:0/22:5(4Z,7Z,10Z,13Z,16Z)/20:2n6); TG(14:0/22:5(4Z,7Z,10Z,13Z,16Z)/20:3n6); TG(14:0/22:5(4Z,7Z,10Z,13Z,16Z)/20:4(5Z,8Z,11Z,14Z)); TG(14:0/22:5(4Z,7Z,10Z,13Z,16Z)/22:2(13Z,16Z)); TG(14:0/22:5(4Z,7Z,10Z,13Z,16Z)/22:4(7Z,10Z,13Z,16Z)); TG(14:0/22:5(4Z,7Z,10Z,13Z,16Z)/22:5(4Z,7Z,10Z,13Z,16Z)); TG(14:0/22:5(4Z,7Z,10Z,13Z,16Z)/18:3(9Z,12Z,15Z)); TG(14:0/22:5(4Z,7Z,10Z,13Z,16Z)/18:4(6Z,9Z,12Z,15Z)); TG(14:0/22:5(4Z,7Z,10Z,13Z,16Z)/20:4(8Z,11Z,14Z,17Z)); TG(14:0/22:5(4Z,7Z,10Z,13Z,16Z)/20:5(5Z,8Z,11Z,14Z,17Z)); TG(14:0/22:5(4Z,7Z,10Z,13Z,16Z)/22:5(7Z,10Z,13Z,16Z,19Z)); TG(14:0/22:5(4Z,7Z,10Z,13Z,16Z)/22:6(4Z,7Z,10Z,13Z,16Z,19Z)); TG(14:0/22:5(4Z,7Z,10Z,13Z,16Z)/O-18:0); TG(14:0/18:3(9Z,12Z,15Z)/14:0); TG(14:0/18:3(9Z,12Z,15Z)/15:0); TG(14:0/18:3(9Z,12Z,15Z)/16:0); TG(14:0/18:3(9Z,12Z,15Z)/18:0); TG(14:0/18:3(9Z,12Z,15Z)/20:0); TG(14:0/18:3(9Z,12Z,15Z)/22:0); TG(14:0/18:3(9Z,12Z,15Z)/24:0); TG(14:0/18:3(9Z,12Z,15Z)/14:1(9Z)); TG(14:0/18:3(9Z,12Z,15Z)/16:1(9Z)); TG(14:0/18:3(9Z,12Z,15Z)/18:1(11Z)); TG(14:0/18:3(9Z,12Z,15Z)/18:1(9Z)); TG(14:0/18:3(9Z,12Z,15Z)/20:1(11Z)); TG(14:0/18:3(9Z,12Z,15Z)/20:3(5Z,8Z,11Z)); TG(14:0/18:3(9Z,12Z,15Z)/22:1(13Z)); TG(14:0/18:3(9Z,12Z,15Z)/24:1(15Z)); TG(14:0/18:3(9Z,12Z,15Z)/18:2(9Z,12Z)); TG(14:0/18:3(9Z,12Z,15Z)/18:3(6Z,9Z,12Z)); TG(14:0/18:3(9Z,12Z,15Z)/20:2n6); TG(14:0/18:3(9Z,12Z,15Z)/20:3n6); TG(14:0/18:3(9Z,12Z,15Z)/20:4(5Z,8Z,11Z,14Z)); TG(14:0/18:3(9Z,12Z,15Z)/22:2(13Z,16Z)); TG(14:0/18:3(9Z,12Z,15Z)/22:4(7Z,10Z,13Z,16Z)); TG(14:0/18:3(9Z,12Z,15Z)/22:5(4Z,7Z,10Z,13Z,16Z)); TG(14:0/18:3(9Z,12Z,15Z)/18:3(9Z,12Z,15Z)); TG(14:0/18:3(9Z,12Z,15Z)/18:4(6Z,9Z,12Z,15Z)); TG(14:0/18:3(9Z,12Z,15Z)/20:4(8Z,11Z,14Z,17Z)); TG(14:0/18:3(9Z,12Z,15Z)/20:5(5Z,8Z,11Z,14Z,17Z)); TG(14:0/18:3(9Z,12Z,15Z)/22:5(7Z,10Z,13Z,16Z,19Z)); TG(14:0/18:3(9Z,12Z,15Z)/22:6(4Z,7Z,10Z,13Z,16Z,19Z)); TG(14:0/18:3(9Z,12Z,15Z)/O-18:0); TG(14:0/18:4(6Z,9Z,12Z,15Z)/14:0); TG(14:0/18:4(6Z,9Z,12Z,15Z)/15:0); TG(14:0/18:4(6Z,9Z,12Z,15Z)/16:0); TG(14:0/18:4(6Z,9Z,12Z,15Z)/18:0); TG(14:0/18:4(6Z,9Z,12Z,15Z)/20:0); TG(14:0/18:4(6Z,9Z,12Z,15Z)/22:0); TG(14:0/18:4(6Z,9Z,12Z,15Z)/24:0); TG(14:0/18:4(6Z,9Z,12Z,15Z)/14:1(9Z)); TG(14:0/18:4(6Z,9Z,12Z,15Z)/16:1(9Z)); TG(14:0/18:4(6Z,9Z,12Z,15Z)/18:1(11Z)); TG(14:0/18:4(6Z,9Z,12Z,15Z)/18:1(9Z)); TG(14:0/18:4(6Z,9Z,12Z,15Z)/20:1(11Z)); TG(14:0/18:4(6Z,9Z,12Z,15Z)/20:3(5Z,8Z,11Z)); TG(14:0/18:4(6Z,9Z,12Z,15Z)/22:1(13Z)); TG(14:0/18:4(6Z,9Z,12Z,15Z)/24:1(15Z)); TG(14:0/18:4(6Z,9Z,12Z,15Z)/18:2(9Z,12Z)); TG(14:0/18:4(6Z,9Z,12Z,15Z)/18:3(6Z,9Z,12Z)); TG(14:0/18:4(6Z,9Z,12Z,15Z)/20:2n6); TG(14:0/18:4(6Z,9Z,12Z,15Z)/20:3n6); TG(14:0/18:4(6Z,9Z,12Z,15Z)/20:4(5Z,8Z,11Z,14Z)); TG(14:0/18:4(6Z,9Z,12Z,15Z)/22:2(13Z,16Z)); TG(14:0/18:4(6Z,9Z,12Z,15Z)/22:4(7Z,10Z,13Z,16Z)); TG(14:0/18:4(6Z,9Z,12Z,15Z)/22:5(4Z,7Z,10Z,13Z,16Z)); TG(14:0/18:4(6Z,9Z,12Z,15Z)/18:3(9Z,12Z,15Z)); TG(14:0/18:4(6Z,9Z,12Z,15Z)/18:4(6Z,9Z,12Z,15Z)); TG(14:0/18:4(6Z,9Z,12Z,15Z)/20:4(8Z,11Z,14Z,17Z)); TG(14:0/18:4(6Z,9Z,12Z,15Z)/20:5(5Z,8Z,11Z,14Z,17Z)); TG(14:0/18:4(6Z,9Z,12Z,15Z)/22:5(7Z,10Z,13Z,16Z,19Z)); TG(14:0/18:4(6Z,9Z,12Z,15Z)/22:6(4Z,7Z,10Z,13Z,16Z,19Z)); TG(14:0/18:4(6Z,9Z,12Z,15Z)/O-18:0); TG(14:0/20:4(8Z,11Z,14Z,17Z)/14:0); TG(14:0/20:4(8Z,11Z,14Z,17Z)/15:0); TG(14:0/20:4(8Z,11Z,14Z,17Z)/16:0); TG(14:0/20:4(8Z,11Z,14Z,17Z)/18:0); TG(14:0/20:4(8Z,11Z,14Z,17Z)/20:0); TG(14:0/20:4(8Z,11Z,14Z,17Z)/22:0); TG(14:0/20:4(8Z,11Z,14Z,17Z)/24:0); TG(14:0/20:4(8Z,11Z,14Z,17Z)/14:1(9Z)); TG(14:0/20:4(8Z,11Z,14Z,17Z)/16:1(9Z)); TG(14:0/20:4(8Z,11Z,14Z,17Z)/18:1(11Z)); TG(14:0/20:4(8Z,11Z,14Z,17Z)/18:1(9Z)); TG(14:0/20:4(8Z,11Z,14Z,17Z)/20:1(11Z)); TG(14:0/20:4(8Z,11Z,14Z,17Z)/20:3(5Z,8Z,11Z)); TG(14:0/20:4(8Z,11Z,14Z,17Z)/22:1(13Z)); TG(14:0/20:4(8Z,11Z,14Z,17Z)/24:1(15Z)); TG(14:0/20:4(8Z,11Z,14Z,17Z)/18:2(9Z,12Z)); TG(14:0/20:4(8Z,11Z,14Z,17Z)/18:3(6Z,9Z,12Z)); TG(14:0/20:4(8Z,11Z,14Z,17Z)/20:2n6); TG(14:0/20:4(8Z,11Z,14Z,17Z)/20:3n6); TG(14:0/20:4(8Z,11Z,14Z,17Z)/20:4(5Z,8Z,11Z,14Z)); TG(14:0/20:4(8Z,11Z,14Z,17Z)/22:2(13Z,16Z)); TG(14:0/20:4(8Z,11Z,14Z,17Z)/22:4(7Z,10Z,13Z,16Z)); TG(14:0/20:4(8Z,11Z,14Z,17Z)/22:5(4Z,7Z,10Z,13Z,16Z)); TG(14:0/20:4(8Z,11Z,14Z,17Z)/18:3(9Z,12Z,15Z)); TG(14:0/20:4(8Z,11Z,14Z,17Z)/18:4(6Z,9Z,12Z,15Z)); TG(14:0/20:4(8Z,11Z,14Z,17Z)/20:4(8Z,11Z,14Z,17Z)); TG(14:0/20:4(8Z,11Z,14Z,17Z)/20:5(5Z,8Z,11Z,14Z,17Z)); TG(14:0/20:4(8Z,11Z,14Z,17Z)/22:5(7Z,10Z,13Z,16Z,19Z)); TG(14:0/20:4(8Z,11Z,14Z,17Z)/22:6(4Z,7Z,10Z,13Z,16Z,19Z)); TG(14:0/20:4(8Z,11Z,14Z,17Z)/O-18:0); TG(14:0/20:5(5Z,8Z,11Z,14Z,17Z)/14:0); TG(14:0/20:5(5Z,8Z,11Z,14Z,17Z)/15:0); TG(14:0/20:5(5Z,8Z,11Z,14Z,17Z)/16:0); TG(14:0/20:5(5Z,8Z,11Z,14Z,17Z)/18:0); TG(14:0/20:5(5Z,8Z,11Z,14Z,17Z)/20:0); TG(14:0/20:5(5Z,8Z,11Z,14Z,17Z)/22:0); TG(14:0/20:5(5Z,8Z,11Z,14Z,17Z)/24:0); TG(14:0/20:5(5Z,8Z,11Z,14Z,17Z)/14:1(9Z)); TG(14:0/20:5(5Z,8Z,11Z,14Z,17Z)/16:1(9Z)); TG(14:0/20:5(5Z,8Z,11Z,14Z,17Z)/18:1(11Z)); TG(14:0/20:5(5Z,8Z,11Z,14Z,17Z)/18:1(9Z)); TG(14:0/20:5(5Z,8Z,11Z,14Z,17Z)/20:1(11Z)); TG(14:0/20:5(5Z,8Z,11Z,14Z,17Z)/20:3(5Z,8Z,11Z)); TG(14:0/20:5(5Z,8Z,11Z,14Z,17Z)/22:1(13Z)); TG(14:0/20:5(5Z,8Z,11Z,14Z,17Z)/24:1(15Z)); TG(14:0/20:5(5Z,8Z,11Z,14Z,17Z)/18:2(9Z,12Z)); TG(14:0/20:5(5Z,8Z,11Z,14Z,17Z)/18:3(6Z,9Z,12Z)); TG(14:0/20:5(5Z,8Z,11Z,14Z,17Z)/20:2n6); TG(14:0/20:5(5Z,8Z,11Z,14Z,17Z)/20:3n6); TG(14:0/20:5(5Z,8Z,11Z,14Z,17Z)/20:4(5Z,8Z,11Z,14Z)); TG(14:0/20:5(5Z,8Z,11Z,14Z,17Z)/22:2(13Z,16Z)); TG(14:0/20:5(5Z,8Z,11Z,14Z,17Z)/22:4(7Z,10Z,13Z,16Z)); TG(14:0/20:5(5Z,8Z,11Z,14Z,17Z)/22:5(4Z,7Z,10Z,13Z,16Z)); TG(14:0/20:5(5Z,8Z,11Z,14Z,17Z)/18:3(9Z,12Z,15Z)); TG(14:0/20:5(5Z,8Z,11Z,14Z,17Z)/18:4(6Z,9Z,12Z,15Z)); TG(14:0/20:5(5Z,8Z,11Z,14Z,17Z)/20:4(8Z,11Z,14Z,17Z)); TG(14:0/20:5(5Z,8Z,11Z,14Z,17Z)/20:5(5Z,8Z,11Z,14Z,17Z)); TG(14:0/20:5(5Z,8Z,11Z,14Z,17Z)/22:5(7Z,10Z,13Z,16Z,19Z)); TG(14:0/20:5(5Z,8Z,11Z,14Z,17Z)/22:6(4Z,7Z,10Z,13Z,16Z,19Z)); TG(14:0/20:5(5Z,8Z,11Z,14Z,17Z)/O-18:0); TG(14:0/22:5(7Z,10Z,13Z,16Z,19Z)/14:0); TG(14:0/22:5(7Z,10Z,13Z,16Z,19Z)/15:0); TG(14:0/22:5(7Z,10Z,13Z,16Z,19Z)/16:0); TG(14:0/22:5(7Z,10Z,13Z,16Z,19Z)/18:0); TG(14:0/22:5(7Z,10Z,13Z,16Z,19Z)/20:0); TG(14:0/22:5(7Z,10Z,13Z,16Z,19Z)/22:0); TG(14:0/22:5(7Z,10Z,13Z,16Z,19Z)/24:0)